One subsystem of Lactobacillus gasseri K7 (Tjmoutinho/Lactobacillus), a genome-scale metabolic model of Lactobacillus paragasseri K7: 3 reactions and 4 genes.
The model file names no subsystems; reactions are grouped by the subsystem or pathway that their identifiers have in BiGG, VMH, KEGG or MetaCyc, so a group may be only a fragment of its pathway.

1. (R)-Glycerate:NAD+ oxidoreductase, EC 1.1.1.60
   NAD + Glycerate ⇌ NADH + H+ + Tartronate semialdehyde  (cytosol)
   Genes: (1334627_._3_._peg_._1778 or 1334627_._3_._peg_._1779 or 1334627_._3_._peg_._1780) or (1334627_._3_._peg_._1778 or 1334627_._3_._peg_._1779 or 1334627_._3_._peg_._1780)

2. (R)-Glycerate:NADP+ oxidoreductase, EC 1.1.1.60
   NADP + Glycerate ⇌ NADPH + H+ + Tartronate semialdehyde  (cytosol)
   Genes: (1334627_._3_._peg_._1778 or 1334627_._3_._peg_._1779 or 1334627_._3_._peg_._1780) or (1334627_._3_._peg_._1778 or 1334627_._3_._peg_._1779 or 1334627_._3_._peg_._1780)

3. hydroxypyruvate carboxy-lyase (glycolaldehyde-forming), EC 4.1.1.40
   H+ + Hydroxypyruvate ⇌ CO2 + Glycolaldehyde  (cytosol)
   Genes: 1334627_._3_._peg_._1299

Subsystem: Glyoxylate and dicarboxylate metabolism